Cardiolipin Biosynthesis CL(12:0/18:0/24:0/a-25:0) (SMP0191169)

Organism: Homo sapiens
Category: Metabolite Pathway / Metabolic

Description
Cardiolipin (CL) is an important component of the inner mitochondrial membrane where it constitutes about 20% of the total lipid composition. It is essential for the optimal function of numerous enzymes that are involved in mitochondrial energy metabolism (Wikipedia). Cardiolipin biosynthesis occurs mainly in the mitochondria, but there also exists an alternative synthesis route for CDP-diacylglycerol that takes place in the endoplasmic reticulum. This second route may supplement this pathway. All membrane-localized enzymes are coloured dark green in the image. First, dihydroxyacetone phosphate (or glycerone phosphate) from glycolysis is used by the cytosolic enzyme glycerol-3-phosphate dehydrogenase [NAD(+)] to synthesize sn-glycerol 3-phosphate. Second, the mitochondrial outer membrane enzyme glycerol-3-phosphate acyltransferase esterifies an acyl-group to the sn-1 position of sn-glycerol 3-phosphate to form 1-acyl-sn-glycerol 3-phosphate (lysophosphatidic acid or LPA). Third, the enzyme 1-acyl-sn-glycerol-3-phosphate acyltransferase converts LPA into phosphatidic acid (PA or 1,2-diacyl-sn-glycerol 3-phosphate) by esterifying an acyl-group to the sn-2 position of the glycerol backbone. PA is then transferred to the inner mitochondrial membrane to continue cardiolipin synthesis. Fourth, magnesium-dependent phosphatidate cytidylyltransferase catalyzes the conversion of PA into CDP-diacylglycerol. Fifth, CDP-diacylglycerol--glycerol-3-phosphate 3-phosphatidyltransferase synthesizes phosphatidylglycerophosphate (PGP). Sixth, phosphatidylglycerophosphatase and protein-tyrosine phosphatase dephosphorylates PGP to form phosphatidylglycerol (PG). Last, cardiolipin synthase catalyzes the synthesis of cardiolipin by transferring a phosphatidyl group from a second CDP-diacylglycerol to PG. It requires a divalent metal cation cofactor.

References
PMID 16678169, PMID 21173190, PMID 22409430, PMID 18238778, PMID 24549054, PMID 7772607, PMID 14702039, PMID 17974005